Roseibacterium-elongatum (paromita98/RECONSTRUCTION-OF-GENOME-SCALE-METABOLIC-MODEL): L-proline biosynthesis III
Organism: Roseicyclus elongatus
8 reactions and 1 gene.

reaction | equation | compartment | EC | gene rule | PMID
L-Ornithine:2-oxo-acid aminotransferase | 2-Oxoglutarate + Ornithine <-> L-Glutamate + L-Glutamate5-semialdehyde | cytosol | 2.6.1.13 | - | -
L-glutamate 5-semialdehyde dehydratase (spontaneous) | L-Glutamate5-semialdehyde -> H2O + H+ + 1-Pyrroline-5-carboxylate | cytosol | - | - | -
L-Proline:NAD+ 5-oxidoreductase | 2 H+ + NADH + 1-Pyrroline-5-carboxylate -> NAD + L-Proline | cytosol | 1.5.1.2 | - | -
proline oxidase | L-Proline + Ubiquinone-8 -> H+ + 1-Pyrroline-5-carboxylate + Ubiquinol-8 | cytosol | 1.5.5.2 | NZ_CP004372_1_2948717_2951722 | -
L-Proline:NADP+ 5-oxidoreductase | 2 H+ + NADPH + 1-Pyrroline-5-carboxylate -> NADP + L-Proline | cytosol | 1.5.1.2 | - | -
L-ornithine:2-oxoglutarate aminotransferase | 2-Oxoglutarate + Ornithine -> H2O + H+ + L-Glutamate + 3,4-Dihydro-2H-Pyrrole-2-carboxylate | cytosol | 2.6.1.13 | - | -
trans-4-Hydroxy-L-proline:NAD+ 5-oxidoreductase | NAD + trans-4-Hydroxy-L-proline -> 2 H+ + NADH + 3-Hydroxy-L-1-pyrroline-5-carboxylate | cytosol | 1.5.1.2 | - | -
trans-4-Hydroxy-L-proline:NADP+ 5-oxidoreductase | NADP + trans-4-Hydroxy-L-proline -> 2 H+ + NADPH + 3-Hydroxy-L-1-pyrroline-5-carboxylate | cytosol | 1.5.1.2 | - | -